L-aspartate degradation III (anaerobic) in an organism or community that the file does not name
Subsystem of CA (cumbof/muODE), a genome-scale metabolic model of an organism or community that the file does not name. It holds 4 reactions and 1 gene.

1. L-Glutamate:ammonia ligase (ADP-forming) (rxn00187_c0), EC 6.3.1.2
   ATP + L-Glutamate + NH3 -> Phosphate + H+ + ADP + L-Glutamine  (cytosol)
   Genes: AAVN02000002_1_277

2. L-Aspartate ammonia-lyase (rxn00347_c0), EC 3.5.1.38, 3.5.1.1
   L-Aspartate -> NH3 + Fumarate  (cytosol)

3. glutamine synthetase, putative (rxn31278_c0), EC 6.3.1.2
   ATP + NH3 + Undecaprenyl-diphospho-N-acetylmuramoyl-(N-acetylglucosamine)-L-alanyl-D-glutamyl-L-lysyl-D-alanyl-D-alanine -> Phosphate + H+ + ADP + Undecaprenyl-diphospho-N-acetylmuramoyl-(N-acetylglucosamine)-L-alanyl-D-glutaminyl-L-lysyl-D-alanyl-D-alanine  (cytosol)
   Genes: AAVN02000002_1_277

4. glutamine synthetase, putative (rxn31279_c0), EC 6.3.1.2
   ATP + NH3 + Undecaprenyl-diphospho-N-acetylmuramoyl--N-acetylglucosamine-L-ala-D-glu-meso-2-6-diaminopimeloyl-D-ala-D-ala -> Phosphate + H+ + ADP + Undecaprenyl-diphospho-N-acetylmuramoyl-(N-acetylglucosamine)-L-alanyl-D-glutaminyl-meso-2,6-diaminopimeloyl-D-alanyl-D-alanine  (cytosol)
   Genes: AAVN02000002_1_277